One subsystem of Achromobacter xylosoxidans GCA_036527295.1 (cristalzucsd/Achromobacter_xylosoxidans), a genome-scale metabolic model of Achromobacter xylosoxidans: 22 reactions and 38 genes.
The model file names no subsystems; reactions are grouped by the subsystem or pathway that their identifiers have in BiGG, VMH, KEGG or MetaCyc, so a group may be only a fragment of its pathway.

reaction | equation | compartment | EC | gene rule | PMID
3-deoxy-D-arabino-heptulosonate 7-phosphate synthetase | Phosphoenolpyruvate + D-Erythrose 4-phosphate + H2O → Phosphate + 2-Dehydro-3-deoxy-D-arabino-heptonate 7-phosphate | cytoplasm | 2.5.1.54 | G_MEE9938787__46__1 or G_MEE9939760__46__1 | -
3-dehydroquinate synthase | 2-Dehydro-3-deoxy-D-arabino-heptonate 7-phosphate → Phosphate + 3-Dehydroquinate | cytoplasm | 4.2.3.4 | G_MEE9942662__46__1 | -
3-dehydroquinate dehydratase, irreversible | 3-Dehydroquinate → 3-Dehydroshikimate + H2O | cytoplasm | 4.2.1.10 | G_MEE9937769__46__1 | -
Shikimate dehydrogenase | H+ + 3-Dehydroshikimate + Nicotinamide adenine dinucleotide phosphate - reduced ⇌ Shikimate + Nicotinamide adenine dinucleotide phosphate | cytoplasm | 1.1.1.25, 1.1.1.282 | G_MEE9937757__46__1 or G_MEE9937757__46__1 or G_MEE9941056__46__1 or G_MEE9942301__46__1 | -
Shikimate kinase | Shikimate + ATP → H+ + ADP + Shikimate 5-phosphate | cytoplasm | 2.7.1.71 | G_MEE9942663__46__1 | -
3-phosphoshikimate 1-carboxyvinyltransferase | Phosphoenolpyruvate + Shikimate 5-phosphate ⇌ Phosphate + 5-O-(1-Carboxyvinyl)-3-phosphoshikimate | cytoplasm | 2.5.1.19 | G_MEE9938621__46__1 | -
Chorismate synthase | 5-O-(1-Carboxyvinyl)-3-phosphoshikimate → Phosphate + Chorismate | cytoplasm | 4.2.3.5 | G_MEE9939015__46__1 | -
Anthranilate synthase | Chorismate + L-Glutamine → H+ + L-Glutamate + Anthranilate + Pyruvate | cytoplasm | 4.1.3.27 | G_MEE9937401__46__1 and (G_MEE9937402__46__1 or G_MEE9937402__46__1 or G_MEE9937402__46__1) | -
Anthranilate phosphoribosyltransferase | Anthranilate + 5-Phospho-alpha-D-ribose 1-diphosphate → N-(5-Phospho-D-ribosyl)anthranilate + Diphosphate | cytoplasm | 2.4.2.18 | G_MEE9937400__46__1 | -
Phosphoribosylanthranilate isomerase (irreversible) | N-(5-Phospho-D-ribosyl)anthranilate → 1-(2-Carboxyphenylamino)-1-deoxy-D-ribulose 5-phosphate | cytoplasm | 5.3.1.24 | G_MEE9939032__46__1 or G_MEE9939032__46__1 | -
Indole-3-glycerol-phosphate synthase | H+ + 1-(2-Carboxyphenylamino)-1-deoxy-D-ribulose 5-phosphate → C'-(3-Indolyl)-glycerol 3-phosphate + H2O + CO2 | cytoplasm | 4.1.1.48 | G_MEE9937399__46__1 | -
Tryptophan synthase (indoleglycerol phosphate) | C'-(3-Indolyl)-glycerol 3-phosphate → Glyceraldehyde 3-phosphate + Indole | cytoplasm | 4.1.2.8, 4.2.1.20 | (G_MEE9940506__46__1 or G_MEE9938446__46__1) and (G_MEE9938447__46__1 or G_MEE9940505__46__1) | -
Tryptophanase (L-tryptophan) | L-Tryptophan + H2O ⇌ Ammonium + Indole + Pyruvate | cytoplasm | 4.1.99.1 | G_MEE9938671__46__1 | -
Tryptophan synthase (indole) | L-Serine + Indole → L-Tryptophan + H2O | cytoplasm | 4.2.1.122, 4.2.1.20 | (G_MEE9938446__46__1 or G_MEE9940506__46__1) and (G_MEE9938447__46__1 or G_MEE9940505__46__1) | -
Tryptophan synthase (indoleglycerol phosphate) | L-Serine + C'-(3-Indolyl)-glycerol 3-phosphate → Glyceraldehyde 3-phosphate + L-Tryptophan + H2O | cytoplasm | 4.2.1.20 | (G_MEE9938446__46__1 or G_MEE9940506__46__1) and (G_MEE9938447__46__1 or G_MEE9940505__46__1) | -
Phenylalanine transaminase | 2-Oxoglutarate + L-Phenylalanine ⇌ Phenylpyruvate + L-Glutamate | cytoplasm | 2.6.1.57, 2.6.1.5, 2.6.1.9, 2.6.1.1 | G_MEE9937749__46__1 or G_MEE9938210__46__1 or G_MEE9939172__46__1 or G_MEE9940104__46__1 or G_MEE9940150__46__1 or G_MEE9940844__46__1 or G_MEE9941021__46__1 or G_MEE9941328__46__1 or G_MEE9941328__46__1 or G_MEE9942443__46__1 or G_MEE9937014__46__1 or G_MEE9938619__46__1 or G_MEE9940597__46__1 or G_MEE9937227__46__1 or G_MEE9938981__46__1 | -
Tyrosine transaminase | 2-Oxoglutarate + L-Tyrosine ⇌ 3-(4-Hydroxyphenyl)pyruvate + L-Glutamate | cytoplasm | 2.6.1.57, 2.6.1.5, 2.6.1.9, 2.6.1.1 | G_MEE9940597__46__1 or G_MEE9938186__46__1 | -
Prephenate dehydratase | H+ + Prephenate ⇌ Phenylpyruvate + H2O + CO2 | cytoplasm | 4.2.1.91, 4.2.1.51 | G_MEE9940430__46__1 | -
Chorismate mutase | Chorismate → Prephenate | cytoplasm | 5.4.99.5 | G_MEE9938618__46__1 | -
Prephenate dehydrogenase | Nicotinamide adenine dinucleotide + Prephenate → 3-(4-Hydroxyphenyl)pyruvate + Nicotinamide adenine dinucleotide - reduced + CO2 | cytoplasm | 1.3.1.12 | G_MEE9938620__46__1 | -
Quinate dehydrogenase (NADP) | Nicotinamide adenine dinucleotide phosphate + Quinate → 2 H+ + 3-Dehydroquinate + Nicotinamide adenine dinucleotide phosphate - reduced | cytoplasm | - | G_MEE9942301__46__1 | -
Quinate dehydrogenase | Nicotinamide adenine dinucleotide + Quinate → 2 H+ + 3-Dehydroquinate + Nicotinamide adenine dinucleotide - reduced | cytoplasm | 1.1.1.24, 1.1.1.282 | G_MEE9942301__46__1 | -

Subsystem: Tyrosine, Tryptophan, and Phenylalanine Metabolism